One subsystem of Lactobacillus crispatus strain UMNLC21 (Tjmoutinho/Lactobacillus), a genome-scale metabolic model of Lactobacillus crispatus: 13 reactions and 10 genes.
The model file names no subsystems; reactions are grouped by the subsystem or pathway that their identifiers have in BiGG, VMH, KEGG or MetaCyc, so a group may be only a fragment of its pathway.

reaction | equation | compartment | EC | gene rule | PMID
CDP-3,6-dideoxy-D-glucose 2-epimerase | CDPparatose ⇌ CDPtyvelose | cytosol | 5.1.3.10 | 47770__SBML_DOTUSBML_DOT__peg_._317 | -
N-Acetyl-D-glucosamine-6-phosphate amidohydrolase | H2O + N-Acetyl-D-glucosamine 6-phosphate ⇌ Acetate + D-Glucosamine phosphate | cytosol | 3.5.1.25 | 47770__SBML_DOTUSBML_DOT__peg_._139 | -
D-glucosamine-6-phosphate aminohydrolase (ketol isomerizing) | H2O + D-Glucosamine phosphate → NH3 + D-fructose-6-phosphate | cytosol | 3.5.99.6 | 47770__SBML_DOTUSBML_DOT__peg_._1162 | -
D-Glucosamine 1-phosphate 1,6-phosphomutase | D-Glucosamine1-phosphate ⇌ D-Glucosamine phosphate | cytosol | 5.4.2.10 | 47770__SBML_DOTUSBML_DOT__peg_._974 | -
UTP:alpha-D-xylose-1-phosphate uridylyltransferase | UTP + alpha-D-Xylose 1-phosphate ⇌ PPi + H+ + UDP-xylose | cytosol | 2.7.7.11 | 47770__SBML_DOTUSBML_DOT__peg_._526 | -
UDP-N-acetylmuramate:NADP+ oxidoreductase | NADP + UDP-MurNAc ⇌ NADPH + H+ + UDP-N-acetylglucosamine enolpyruvate | cytosol | 1.1.1.158, 1.3.1.98 | 47770__SBML_DOTUSBML_DOT__peg_._967 | -
Phosphoenolpyruvate:UDP-N-acetyl-D-glucosamine 1-carboxyvinyl-transferase | UDP-N-acetylglucosamine + Phosphoenolpyruvate ⇌ Phosphate + UDP-N-acetylglucosamine enolpyruvate | cytosol | 2.5.1.7 | 47770__SBML_DOTUSBML_DOT__peg_._681 | -
Acetyl-CoA:D-glucosamine-1-phosphate N-acetyltransferase | Acetyl-CoA + D-Glucosamine1-phosphate → CoA + H+ + N-Acetyl-D-glucosamine1-phosphate | cytosol | 2.3.1.157 | 47770__SBML_DOTUSBML_DOT__peg_._671 and 47770__SBML_DOTUSBML_DOT__peg_._671 | -
UTP:N-acetyl-alpha-D-glucosamine-1-phosphate uridylyltransferase | UTP + N-Acetyl-D-glucosamine1-phosphate ⇌ PPi + UDP-N-acetylglucosamine | cytosol | 2.7.7.23 | 47770__SBML_DOTUSBML_DOT__peg_._671 and 47770__SBML_DOTUSBML_DOT__peg_._671 | -
UDP-N-acetyl-D-glucosamine 2-epimerase | H2O + UDP-N-acetylglucosamine → UDP + N-Acetyl-D-mannosamine | cytosol | 3.2.1.183, 5.1.3.14 | 47770__SBML_DOTUSBML_DOT__peg_._317 | -
UDP-N-acetyl-D-glucosamine 4-epimerase | UDP-N-acetylglucosamine ⇌ UDP-N-acetyl-D-galactosamine | cytosol | 5.1.3.2, 5.1.3.7 | 47770__SBML_DOTUSBML_DOT__peg_._1923 | -
UDP-N-acetyl-D-glucosamine 2-epimerase | UDP-N-acetylglucosamine ⇌ UDP-N-acetyl-D-mannosamine | cytosol | 5.1.3.14 | 47770__SBML_DOTUSBML_DOT__peg_._317 | -
ATP:D-galacturonate 1-phosphotransferase | ATP + D-Galacturonate ⇌ ADP + H+ + D-Galacturonate 1-phosphate | cytosol | 2.7.1.44 | 47770__SBML_DOTUSBML_DOT__peg_._1306 | -

Genes: 47770__SBML_DOTUSBML_DOT__peg_._317, 47770__SBML_DOTUSBML_DOT__peg_._1923, 47770__SBML_DOTUSBML_DOT__peg_._139, 47770__SBML_DOTUSBML_DOT__peg_._526, 47770__SBML_DOTUSBML_DOT__peg_._1162, 47770__SBML_DOTUSBML_DOT__peg_._967, 47770__SBML_DOTUSBML_DOT__peg_._681, 47770__SBML_DOTUSBML_DOT__peg_._671, 47770__SBML_DOTUSBML_DOT__peg_._1306, 47770__SBML_DOTUSBML_DOT__peg_._974

Subsystem: Amino sugar and nucleotide sugar metabolism